No description (dengxiao01/model_contorl): Cofactor and Prosthetic Group Biosynthesis
Organism: Bradyrhizobium diazoefficiens USDA 110
25 reactions and 27 genes.
The model file names no subsystems; reactions are grouped by the subsystem or pathway that their identifiers have in BiGG, VMH, KEGG or MetaCyc, so a group may be only a fragment of its pathway.

1. mnxr100450, EC 6.3.2.3
   H(+) + ADP + glutathione + phosphate <-> glycine + ATP + L-gamma-glutamyl-L-cysteine  (generic compartment 1)
   Genes: gshB;bll0668

2. mnxr102438, EC 1.4.3.5
   pyridoxal 5'-phosphate + H2O2 <-> pyridoxine 5'-phosphate + O2  (generic compartment 1)
   Genes: pdxH;bll2624

3. mnxr103050, EC 2.7.1.33
   H(+) + ADP + (R)-4'-phosphopantothenate <-> ATP + (R)-pantothenate  (generic compartment 1)
   Genes: coaA;panK;blr0656

4. mnxr102345, EC 6.3.2.1
   diphosphate + H(+) + AMP + (R)-pantothenate <-> beta-alanine + ATP + (R)-pantoate  (generic compartment 1)
   Genes: panC1;blr2102;id912 or panC2;blr5162

5. mnxr96077, EC 4.1.1.11, 4.1.1.15
   L-aspartate + H(+) <-> CO2 + beta-alanine  (generic compartment 1)
   Genes: panD;blr2096;id899

6. mnxr103095, EC 4.2.1.24
   H(+) + porphobilinogen + 2 H2O <-> 2 5-aminolevulinate  (generic compartment 1)
   Genes: hemB;blr5037

7. mnxr146810, EC 1.1.1.284, 4.4.1.22
   glutathione + formaldehyde <-> S-(hydroxymethyl)glutathione  (generic compartment 1)
   Genes: gfa;blr6216

8. mnxr152878, EC 2.7.8.26
   adenosylcob(III)inamide-GDP + alpha-ribazole <-> GMP + adenosylcob(III)alamin + H(+)  (generic compartment 1)
   Genes: cobS;bll3255

9. mnxr153163, EC 2.7.1.148
   4-CDP-2-C-methyl-D-erythritol 2-phosphate + H(+) + ADP <-> ATP + 4-CDP-2-C-methyl-D-erythritol  (generic compartment 1)
   Genes: ispE;ipk;blr2526

10. mnxr153413, EC 1.1.1.267
   H(+) + 1-deoxy-D-xylulose 5-phosphate + NADPH <-> NADP(+) + 2-C-methyl-D-erythritol 4-phosphate  (generic compartment 1)
   Genes: dxr;bll4855

11. mnxr183202, EC 1.7.1.13
   7-aminomethyl-7-carbaguanine + 2 NADP(+) <-> 3 H(+) + 7-cyano-7-deazaguanine + 2 NADPH  (generic compartment 1)
   Genes: queF;blr4796

12. mnxr173887, EC 6.3.4.20
   H(+) + ADP + 7-cyano-7-deazaguanine + phosphate + H2O <-> ATP + NH4(+) + 7-carboxy-7-deazaguanine  (generic compartment 1)
   Genes: queC;blr4495

13. mnxr103355, EC 1.4.3.5
   pyridoxal 5'-phosphate + NH4(+) + H2O2 <-> pyridoxamine 5'-phosphate + O2 + H2O  (generic compartment 1)
   Genes: pdxH;bll2624

14. mnxr183276, EC 4.3.99.3
   H(+) + 6-carboxy-5,6,7,8-tetrahydropterin <-> NH4(+) + 7-carboxy-7-deazaguanine  (generic compartment 1)
   Genes: queE;bll2483

15. mnxr188445, EC 2.1.2.11
   (6R)-5,10-methylene-5,6,7,8-tetrahydrofolate + 3-methyl-2-oxobutanoate + H2O <-> (6S)-5,6,7,8-tetrahydrofolate + 2-dehydropantoate  (generic compartment 1)
   Genes: panB1;blr1626 or panB2;blr2101;id910 or panB3;blr4048

16. mnxr189646, EC 3.5.4.16
   GTP + H2O <-> H(+) + 7,8-dihydroneopterin 3'-triphosphate + formate  (generic compartment 1)
   Genes: folE;bll5522

17. mnxr190944, EC 2.7.1.24
   3'-dephospho-CoA + ATP <-> H(+) + ADP + CoA  (generic compartment 1)
   Genes: coaE;blr0639

18. mnxr97180, EC 6.3.3.3
   (4R,5S)-dethiobiotin + 3 H(+) + ADP + phosphate <-> (7R,8S)-7,8-diammoniononanoate + CO2 + ATP  (generic compartment 1)
   Genes: bioD;blr2098;id903

19. mnxr99471, EC 4.99.1.1
   protoporphyrin IX + Fe(2+) <-> 2 H(+) + heme b  (generic compartment 1)
   Genes: hemH;bll7752

20. mnxr115959, EC 2.5.1.-, 2.5.1.141
   (2E,6E)-farnesyl diphosphate + heme b + H2O <-> Fe(II)-heme o + diphosphate  (generic compartment 1)
   Genes: ctaB;coxE;blr1172

21. mnxr101979, EC 2.4.2.21
   nicotinate beta-D-ribonucleotide + 5,6-dimethylbenzimidazole <-> alpha-ribazole 5'-phosphate + H(+) + nicotinate  (generic compartment 1)
   Genes: cobT;cobU;blr3276

22. mnxr188489, EC 2.4.2.11, 6.3.4.21
   5-phospho-alpha-D-ribose 1-diphosphate + nicotinate + ATP + H2O <-> nicotinate beta-D-ribonucleotide + diphosphate + ADP + phosphate  (generic compartment 1)
   Genes: pncB;bll2327

23. mnxr105140, EC 4.1.1.37
   4 CO2 + coproporphyrinogen III <-> 4 H(+) + uroporphyrinogen III  (generic compartment 1)
   Genes: hemE;bll2399

24. mnxr190830, EC 1.3.98.3, 1.3.99.22
   2 (S)-S-adenosyl-L-methionine + coproporphyrinogen III <-> 2 5'-deoxyadenosine + 2 CO2 + protoporphyrinogen IX + 2 L-methionine  (generic compartment 1)
   Genes: hemN;bll7086

25. mnxr96880, EC 1.3.3.3
   2 CO2 + protoporphyrinogen IX + 2 H2O <-> 2 H(+) + O2 + coproporphyrinogen III  (generic compartment 1)
   Genes: hemF;bll2481

Genes: gshB;bll0668, cobT;cobU;blr3276, panC1;blr2102;id912, panC2;blr5162, pdxH;bll2624, coaA;panK;blr0656, hemB;blr5037, hemE;bll2399, ctaB;coxE;blr1172, gfa;blr6216, cobS;bll3255, ispE;ipk;blr2526, dxr;bll4855, queC;blr4495, queF;blr4796, queE;bll2483, panB1;blr1626, panB2;blr2101;id910, panB3;blr4048, pncB;bll2327, folE;bll5522, hemN;bll7086, coaE;blr0639, panD;blr2096;id899, hemF;bll2481, bioD;blr2098;id903, hemH;bll7752